AGORA 1.03 Tannerella forsythia ATCC 43037: Galactose metabolism
Organism: Tannerella forsythia ATCC 43037
5 reactions and 10 genes.

1. 2-dehydro-3-deoxy-6-phosphogalactonate aldolase (DDPGALA), EC 4.1.2.21, 4.1.2.55
   2-Dehydro-3-deoxy-D-galactonate 6-phosphate <-> Glyceraldehyde 3-phosphate + pyruvate  (cytosol)
   Genes: g.26084.CDS.2505

2. UTP-Glucose-1-Phosphate Uridylyltransferase (GALU)
   D-Glucose 1-phosphate + H+ + UTP <-> Diphosphate + UDPglucose  (cytosol)
   Genes: unknown gene

3. UDPglucose 4-Epimerase (UDPG4E), EC 5.1.3.2
   UDPglucose <-> UDP-D-galactose(2-)  (cytosol)
   Genes: g.26084.CDS.722 or g.26084.CDS.43

4. b-galactosidase (LACZ), EC 3.2.1.108, 3.2.1.23
   H2O + Lactose -> D-Galactose + D-glucose  (cytosol)
   Genes: (g.26084.CDS.2478 or g.26084.CDS.1315 or g.26084.CDS.606 or g.26084.CDS.2208 or g.26084.CDS.904 or g.26084.CDS.2680) or (g.26084.CDS.2680 or g.26084.CDS.2208 or g.26084.CDS.904 or g.26084.CDS.1315 or g.26084.CDS.606 or g.26084.CDS.2478)

5. Galactokinase (GALK)
   ATP + D-Galactose -> ADP + (2R,3R,4S,5R,6R)-3,4,5-trihydroxy-6-(hydroxymethyl)oxan-2-yl phosphate + H+  (cytosol)
   Genes: g.26084.CDS.1116

Genes: g.26084.CDS.2505, g.26084.CDS.1116, g.26084.CDS.2478, g.26084.CDS.1315, g.26084.CDS.606, g.26084.CDS.2208, g.26084.CDS.904, g.26084.CDS.2680, g.26084.CDS.722, g.26084.CDS.43